GCA_000026225.1 (dienerlab/2026_strain_course): propanoyl-CoA degradation II
Organism: an organism or community that the file does not name
8 reactions and 8 genes.

reaction | equation | compartment | EC | gene rule | PMID
3-Oxopropanoate:NAD+ oxidoreductase (decarboxylating, CoA-acetylating) | NAD + CoA + 3-Oxopropanoate => CO2 + NADH + Acetyl-CoA | cytosol | 1.2.1.18 | CU928158_2_1428 or CU928158_2_1459 or CU928158_2_1518 or CU928158_2_382 | -
3-Oxopropanoate:NADP+ oxidoreductase (decarboxylating, CoA-acetylating) | NADP + CoA + 3-Oxopropanoate => CO2 + NADPH + Acetyl-CoA | cytosol | 1.2.1.18 | CU928158_2_1428 or CU928158_2_1459 or CU928158_2_1518 or CU928158_2_382 | -
3-oxopropanoate:NADP+ oxidoreductase (CoA-malonylating) | NADP + CoA + 3-Oxopropanoate <=> H+ + NADPH + Malonyl-CoA | cytosol | 1.2.1.18 | CU928158_2_1428 or CU928158_2_1459 or CU928158_2_1518 or CU928158_2_382 | -
3-Hydroxypropionyl-CoA hydro-lyase | 3-Hydroxypropanoyl-CoA <=> H2O + Acrylyl-CoA | cytosol | 4.2.1.17 | CU928158_2_1508 or CU928158_2_1509 or CU928158_2_3448 or CU928158_2_760 | -
rxn02261 | H2O + 3-Hydroxypropanoyl-CoA => 2 H+ + CoA + Hydracrylic acid | cytosol | 3.1.2.4 | CU928158_2_1509 | -
3-Hydroxy-2-methylpropanoyl-CoA hydrolase | H2O + 3-Hydroxyisobutyryl-CoA => 2 H+ + CoA + 3-Hydroxyisobutyrate | cytosol | 3.1.2.4 | CU928158_2_1509 | -
(S)-3-Hydroxyisobutyryl-CoA hydrolase | H2O + (S)-3-Hydroxyisobutyryl-CoA => H+ + CoA + 3-Hydroxyisobutyrate | cytosol | 3.1.2.4 | CU928158_2_1509 | -
3-Hydroxy-2-methylpropanoyl-CoA hydrolase | H2O + 3-Hydroxyisobutyryl-CoA => 2 H+ + CoA + (2R)-3-hydroxy-2-methylpropanoate | cytosol | 3.1.2.4 | CU928158_2_1509 | -